AGORA2 Salmonella enterica subsp enterica serovar Enteritidis str CDC 2010K 1455: CoA synthesis
Organism: Salmonella enterica subsp enterica serovar Enteritidis str CDC 2010K 1455
12 reactions and 11 genes.

reaction | equation | compartment | EC | gene rule | PMID
3-methyl-2-oxobutanoate hydroxymethyltransferase | 3-methyl-2-oxobutanoate + Water + 5,10-Methylenetetrahydrofolate => 2-Dehydropantoate + 5,6,7,8-Tetrahydrofolate | cytosol | 2.1.2.11 | 886724.3.320.peg | -
2-dehydropantoate 2-reductase | 2-Dehydropantoate + proton + Nicotinamide adenine dinucleotide phosphate - reduced => Nicotinamide adenine dinucleotide phosphate + (R)-Pantoate | cytosol | 1.1.1.169 | 886724.3.116.peg or 886724.3.4514.peg | -
pantothenate synthase | beta-alanine + ATP + (R)-Pantoate => AMP + proton + (R)-Pantothenate + Diphosphate | cytosol | 6.3.2.1 | 886724.3.321.peg | -
Pantothenate Kinase | ATP + (R)-Pantothenate => D-4-Phosphopantothenate + ADP + proton | cytosol | 2.7.1.33 | 886724.3.1802_7.peg | -
Phosphopantothenate-Cysteine Ligase | D-4-Phosphopantothenate + ATP + L-cysteine => N-((R)-4-Phosphopantothenoyl)-L-cysteine + AMP + proton + Diphosphate | cytosol | 6.3.2.-, 6.3.2.5 | SEEE1455_RS37915 | -
Phosphopantothenoylcysteine Decarboxylase | N-((R)-4-Phosphopantothenoyl)-L-cysteine + proton => Carbon dioxide + Pantetheine 4-phosphate | cytosol | 4.1.1.36 | 886724.3.3011.peg | -
Phosphopantetheine Adenylyltransferase (Ec 2.7.7.3) | ATP + proton + Pantetheine 4-phosphate => Dephospho-CoA + Diphosphate | cytosol | - | 886724.3.3016_15.peg | -
Dephospho Coenzyme A Kinase | ATP + Dephospho-CoA => ADP + Coenzyme A + proton | cytosol | 2.7.1.24 | 886724.3.368_12.peg | -
ATP:Pantothenate 4-Phosphotransferase | ATP + pantetheine <=> ADP + proton + Pantetheine 4-phosphate | cytosol | 2.7.1.33 | 886724.3.1802_7.peg | -
(R)-4-Phosphopantothenate:L-Cysteine Ligase Ec:6.3.2.5 | D-4-Phosphopantothenate + CTP + L-cysteine => N-((R)-4-Phosphopantothenoyl)-L-cysteine + CMP + proton + Diphosphate | cytosol | 6.3.2.5 | 886724.3.3011.peg | -
acyl-carrier protein synthase | apoprotein + Coenzyme A => acyl carrier protein + proton + adenosine 3,5-bismonophosphate(4-) | cytosol | 2.7.8.7 | SEEE1455_RS24490 | -
[acyl-carrier-protein] phosphodiesterase | acyl carrier protein + Water => apoprotein + proton + Pantetheine 4-phosphate | cytosol | 3.1.4.14 | SEEE1455_RS45065 | -

Genes: SEEE1455_RS24490, SEEE1455_RS45065, 886724.3.368_12.peg, 886724.3.116.peg, 886724.3.4514.peg, 886724.3.320.peg, 886724.3.321.peg, 886724.3.1802_7.peg, 886724.3.3011.peg, SEEE1455_RS37915, 886724.3.3016_15.peg